iECO111_1330 (pascalaldo/bigg_models_data): Transport Inner Membrane
Organism: an organism or community that the file does not name
7 reactions and 5 genes.

1. Tartrate facilitated transport periplasm (TARTRtpp)
   L-tartrate [periplasm] <=> L-tartrate [cytosol]

2. 4 hydroxyphenylacetate transport in via proton symport periplasm (4HOXPACt2pp)
   H+ [periplasm] + 4-Hydroxyphenylacetate [periplasm] => 4-Hydroxyphenylacetate [cytosol] + H+ [cytosol]
   Genes: ECO111_5208

3. Aminoimidazole riboside facilitated transport periplasm (AIRStpp)
   Aminoimidazole-riboside [periplasm] <=> Aminoimidazole-riboside [cytosol]

4. L cystine uptake via ABC system periplasm (CYSIabcpp), EC 3.6.3.21
   ATP [cytosol] + L-Cystine [periplasm] + H2O [cytosol] => H+ [cytosol] + Phosphate [cytosol] + L-Cystine [cytosol] + ADP [cytosol]

5. Oxaloacetate transport via proton symport 2 H  periplasm (OAAt2_2pp)
   2 H+ [periplasm] + Oxaloacetate [periplasm] => 2 H+ [cytosol] + Oxaloacetate [cytosol]
   Genes: ECO111_4342

6. cellobiose transport via PEPPyr periplasm (CLBptspp)
   Phosphoenolpyruvate [cytosol] + Cellobiose [periplasm] => Pyruvate [cytosol] + Cellobiose 6 phosphate [cytosol]
   Genes: ECO111_1932 and ECO111_1933 and ECO111_1934

7. Salicin transport via PEPPyr periplasm (SALCptspp)
   Salicin [periplasm] + Phosphoenolpyruvate [cytosol] => Pyruvate [cytosol] + Salicin 6 phosphate [cytosol]
   Genes: ECO111_1932 and ECO111_1933 and ECO111_1934